2702.95 (emmamglass/Gardnerella_Pangenome): Ubiquinone and other terpenoid-quinone biosynthesis
Organism: Gardnerella vaginalis
4 reactions and 5 genes.
The model file names no subsystems; reactions are grouped by the subsystem or pathway that their identifiers have in BiGG, VMH, KEGG or MetaCyc, so a group may be only a fragment of its pathway.
Gene identifiers with a prefix, such as rsp:RSP_3025, appear to be sequence matches in KEGG and can belong to other species.

- mql7 + NADH + H+ ⇌ Menaquinol + NAD in the cytosol. Nadh:Menaquinone Oxidoreductase (EC 1.6.5.2), encoded by rsp:RSP_3025.
- Vitamin K1 + AH2 ⇌ Phytonadiol + A in the cytosol. Nadh:Phylloquinone Oxidoreductase (EC 1.6.5.2), encoded by rsp:RSP_3025.
- 2-Oxoglutarate + L-Tyrosine ⇌ L-Glutamate + p-hydroxyphenylpyruvate in the cytosol. Tyrosine Transaminase (EC 2.6.1.1, 2.6.1.5, 2.6.1.57), encoded by bgx:ESN35_09405 or mdv:C5Q96_00430 or bgx:ESN35_02905.
- 1-4-Dihydroxy-2-naphthoate + Phytyl diphosphate → Demethylphylloquinone + CO2 + PPi + 2 H+ in the cytosol. rxn04673 (EC 2.5.1.-), encoded by bpsc:BBPC_0404.

Genes: rsp:RSP_3025, bgx:ESN35_09405, mdv:C5Q96_00430, bgx:ESN35_02905, bpsc:BBPC_0404